A KEGG organism pathway
Organism: Gottfriedia acidiceleris (Prokaryotes > Bacteria > Bacilli > Gottfriedia) (part 2 of 2)
Projected from a reference pathway through KEGG orthologs, so not all of it need apply to this organism.

[Further reactions]
Malonyl-CoA <=> Dodecanoyl-[acyl-carrier protein]. Malonyl-CoA + Acetyl-CoA <=> Dodecanoyl-[acyl-carrier protein] (R11671). Catalysed by 3-oxoacyl-[acyl-carrier protein] reductase: MY490_04455, MY490_05145, MY490_05200, MY490_05205, fabG (MY490_12755), MY490_14355, fabG (MY490_14700); enoyl-[acyl-carrier protein] reductase I: fabI (MY490_16725); [acyl-carrier-protein] S-malonyltransferase: fabD.
L-Aspartate <=> Oxaloacetate. L-Aspartate + 2-Oxoglutarate <=> Oxaloacetate + L-Glutamate (R00355, EC 2.6.1.1). Catalysed by aspartate aminotransferase: MY490_09220.
Oxaloacetate <=> Phosphoenolpyruvate. ATP + Oxaloacetate <=> ADP + Phosphoenolpyruvate + CO2 (R00341, EC 4.1.1.49). Catalysed by phosphoenolpyruvate carboxykinase (ATP): pckA (MY490_03630).
sn-Glycerol 1-phosphate <=> Heptaprenylglyceryl phosphate. sn-Glycerol 1-phosphate + all-trans-Heptaprenyl diphosphate <=> Heptaprenylglyceryl phosphate + Diphosphate (R12699, EC 2.5.1.-). Catalysed by heptaprenylglyceryl phosphate synthase: MY490_01680.
Heptaprenylglycerol <=> Diacetylheptaprenylglycerol. Heptaprenylglycerol + 2 Acetyl-CoA <=> Diacetylheptaprenylglycerol + 2 CoA (R12701, EC 2.3.1.-). Catalysed by heptaprenylglycerol acetyltransferase: MY490_20200.
Pyruvate <=> Phosphoenolpyruvate. ATP + Pyruvate <=> ADP + Phosphoenolpyruvate (R00200, EC 2.7.1.40). Catalysed by pyruvate kinase: pyk (MY490_04540), pyk (MY490_11765).
Pyruvate <=> Acetyl-CoA. Pyruvate + CoA + NAD+ <=> Acetyl-CoA + CO2 + NADH + H+ (R00209, EC 1.2.1.104). Catalysed by pyruvate dehydrogenase E1 component subunit alpha: pdhA (MY490_15495); pyruvate dehydrogenase E1 component subunit beta: MY490_15490; dihydrolipoyl dehydrogenase: lpdA; pyruvate dehydrogenase E2 component (dihydrolipoyllysine-residue acetyltransferase): MY490_15485.
Pyruvate <=> Acetyl-CoA. 2 Reduced ferredoxin + Acetyl-CoA + CO2 + 2 H+ <=> 2 Oxidized ferredoxin + Pyruvate + CoA (R01196, EC 1.2.7.11). Catalysed by 2-oxoglutarate/2-oxoacid ferredoxin oxidoreductase subunit alpha: MY490_14305; 2-oxoglutarate/2-oxoacid ferredoxin oxidoreductase subunit beta: MY490_14300.
Sinapyl alcohol <=> Syringyl lignin (R03919, EC 1.11.1.21). Catalysed by catalase-peroxidase: katG (MY490_15980).
Dopamine <=> 3,4-Dihydroxyphenylacetaldehyde. Dopamine + H2O + Oxygen <=> 3,4-Dihydroxyphenylacetaldehyde + Ammonia + Hydrogen peroxide (R04300, EC 1.4.3.4). Catalysed by monoamine oxidase: MY490_04350, MY490_06105, MY490_17575, MY490_19065.
L-Tyrosine <=> 3-(4-Hydroxyphenyl)pyruvate. L-Tyrosine + H2O + Oxygen <=> 3-(4-Hydroxyphenyl)pyruvate + Ammonia + Hydrogen peroxide (R00729, EC 1.4.3.2). Catalysed by L-amino-acid oxidase: MY490_17690, MY490_19920.
L-Tyrosine <=> 3-(4-Hydroxyphenyl)pyruvate. L-Tyrosine + 2-Oxoglutarate <=> 3-(4-Hydroxyphenyl)pyruvate + L-Glutamate (R00734, EC 2.6.1.1, 2.6.1.9). Catalysed by aspartate aminotransferase: MY490_09220; histidinol-phosphate aminotransferase: hisC.
Coniferyl alcohol <=> Guaiacyl lignin (R02596, EC 1.11.1.21). Catalysed by catalase-peroxidase: katG.
4-Coumaryl alcohol <=> p-Hydroxyphenyl lignin (R04007, EC 1.11.1.21). Catalysed by catalase-peroxidase: katG.
Dimethylallyl diphosphate <=> 1-Hydroxy-2-methyl-2-butenyl 4-diphosphate. Dimethylallyl diphosphate + 2 Oxidized ferredoxin + H2O <=> 1-Hydroxy-2-methyl-2-butenyl 4-diphosphate + 2 Reduced ferredoxin + 2 H+ (R08210, EC 1.17.7.4). Catalysed by 4-hydroxy-3-methylbut-2-en-1-yl diphosphate reductase: MY490_07355.
L-Valine <=> 3-Methyl-2-oxobutanoic acid. L-Valine + H2O + NAD+ <=> 3-Methyl-2-oxobutanoic acid + Ammonia + NADH + H+ (R01434, EC 1.4.1.9). Catalysed by leucine dehydrogenase: bcd (MY490_07925).
L-Isoleucine <=> (S)-3-Methyl-2-oxopentanoic acid. L-Isoleucine + NAD+ + H2O <=> (S)-3-Methyl-2-oxopentanoic acid + Ammonia + NADH + H+ (R02196, EC 1.4.1.9). Catalysed by leucine dehydrogenase: bcd.
2-Oxoglutarate <=> Succinyl-CoA. 2 Reduced ferredoxin + Succinyl-CoA + CO2 + 2 H+ <=> 2 Oxidized ferredoxin + 2-Oxoglutarate + CoA (R01197, EC 1.2.7.11, 1.2.7.3). Catalysed by 2-oxoglutarate/2-oxoacid ferredoxin oxidoreductase subunit alpha: MY490_14305; 2-oxoglutarate/2-oxoacid ferredoxin oxidoreductase subunit beta: MY490_14300.
2-Oxoglutarate <=> Succinyl-CoA. 2-Oxoglutarate + CoA + NAD+ <=> Succinyl-CoA + CO2 + NADH + H+ (R08549, EC 1.2.1.105). Catalysed by dihydrolipoyl dehydrogenase: lpdA.
L-Glutamate <=> 2-Oxoglutarate. 2 L-Glutamate + NADP+ <=> L-Glutamine + 2-Oxoglutarate + NADPH + H+ (R00114, EC 1.4.1.13). Catalysed by glutamate synthase (NADPH) large chain: MY490_03320.
L-Glutamate <=> N-Acetyl-L-glutamate. Acetyl-CoA + L-Glutamate <=> CoA + N-Acetyl-L-glutamate (R00259, EC 2.3.1.1). Catalysed by glutamate N-acetyltransferase / amino-acid N-acetyltransferase: argJ (MY490_12305).
N-Acetyl-L-glutamate <=> N-Acetyl-L-glutamate 5-phosphate. ATP + N-Acetyl-L-glutamate <=> ADP + N-Acetyl-L-glutamate 5-phosphate (R02649, EC 2.7.2.8). Catalysed by acetylglutamate kinase: argB (MY490_12300).
Uroporphyrinogen I <=> Coproporphyrinogen I. Uroporphyrinogen I <=> Coproporphyrinogen I + 4 CO2 (R04972, EC 4.1.1.37). Catalysed by uroporphyrinogen decarboxylase: hemE.
Coproporphyrinogen III <=> Coproporphyrin III. Coproporphyrinogen III + 3 Oxygen <=> Coproporphyrin III + 3 Hydrogen peroxide (R04178, EC 1.3.3.15). Catalysed by protoporphyrinogen/coproporphyrinogen III oxidase: hemY.
Heme <=> Heme O. Heme + H2O + trans,trans-Farnesyl diphosphate <=> Heme O + Diphosphate (R07411, EC 2.5.1.141). Catalysed by heme o synthase: cyoE (MY490_15365).
Heme O <=> Heme A. Heme O + H2O + 2 Acceptor <=> Heme A + 2 Reduced acceptor (R07412, EC 1.17.99.9). Catalysed by heme a synthase: MY490_15370.
3-Phospho-D-glycerate <=> 3-Phospho-D-glyceroyl phosphate. ATP + 3-Phospho-D-glycerate <=> ADP + 3-Phospho-D-glyceroyl phosphate (R01512, EC 2.7.2.3). Catalysed by phosphoglycerate kinase: MY490_20070.
3-Phospho-D-glycerate <=> 3-Phosphonooxypyruvate. 3-Phospho-D-glycerate + NAD+ <=> 3-Phosphonooxypyruvate + NADH + H+ (R01513, EC 1.1.1.95). Catalysed by D-3-phosphoglycerate dehydrogenase / 2-oxoglutarate reductase: MY490_17270.
L-Serine <=> Pyruvate. L-Serine <=> Pyruvate + Ammonia (R00220, EC 4.3.1.17, 4.3.1.19). Catalysed by L-serine dehydratase: sdaAA (MY490_14725), sdaAB (MY490_14730); threonine dehydratase: tdcB (MY490_13775), ilvA (MY490_13805).
L-Serine <=> O-Phospho-L-serine. O-Phospho-L-serine + H2O <=> L-Serine + Orthophosphate (R00582, EC 3.1.3.3). Catalysed by phosphoserine phosphatase: MY490_07080.
O-Phospho-L-serine <=> 3-Phosphonooxypyruvate. O-Phospho-L-serine + 2-Oxoglutarate <=> 3-Phosphonooxypyruvate + L-Glutamate (R04173, EC 2.6.1.52). Catalysed by phosphoserine aminotransferase: serC (MY490_17265).
L-Cystathionine <=> L-Homocysteine. L-Cystathionine + H2O <=> L-Homocysteine + Ammonia + Pyruvate (R01286, EC 4.4.1.13). Catalysed by cysteine-S-conjugate beta-lyase: MY490_08850, MY490_13870; cysteine-S-conjugate beta-lyase: MY490_03065, MY490_13560.
L-Homocysteine <=> L-Methionine. 5-Methyltetrahydrofolate + L-Homocysteine <=> Tetrahydrofolate + L-Methionine (R00946, EC 2.1.1.13). Catalysed by 5-methyltetrahydrofolate--homocysteine methyltransferase: metH (MY490_12100); methionine synthase / methylenetetrahydrofolate reductase (NADH): MY490_12105.
2-(2'-Methylthio)ethylmalic acid <=> 3-(2'-Methylthio)ethylmalic acid (R08620, EC 4.2.1.170). Catalysed by 3-isopropylmalate/(R)-2-methylmalate dehydratase large subunit: leuC.
2-Oxo-5-methylthiopentanoic acid <=> Homomethionine. 2-Oxo-5-methylthiopentanoic acid + L-Amino acid <=> Homomethionine + 2-Oxo acid (R08622, EC 2.6.1.-). Catalysed by branched-chain amino acid aminotransferase: ilvE.
L-Homocysteine <=> L-Methionine. 5-Methyltetrahydropteroyltri-L-glutamate + L-Homocysteine <=> Tetrahydropteroyltri-L-glutamate + L-Methionine (R04405, EC 2.1.1.14). Catalysed by 5-methyltetrahydropteroyltriglutamate--homocysteine methyltransferase: metE (MY490_13985).
D-Glycerate <=> 2-Phospho-D-glycerate. D-Glycerate + ATP <=> 2-Phospho-D-glycerate + ADP (R08572, EC 2.7.1.165). Catalysed by glycerate 2-kinase: MY490_18790.
2-Phospho-D-glycerate <=> Phosphoenolpyruvate. 2-Phospho-D-glycerate <=> Phosphoenolpyruvate + H2O (R00658, EC 4.2.1.11). Catalysed by enolase 1/2/3: eno (MY490_20055).
2-Phospho-D-glycerate <=> 3-Phospho-D-glycerate (R01518, EC 5.4.2.11, 5.4.2.12). Catalysed by 2,3-bisphosphoglycerate-dependent phosphoglycerate mutase: MY490_10860, gpmA (MY490_11650), MY490_13830; 2,3-bisphosphoglycerate-independent phosphoglycerate mutase: gpmI (MY490_20060).
Ammonia <=> L-Glutamine. L-Glutamine + H2O <=> L-Glutamate + Ammonia (R00256, EC 3.5.1.2, 6.3.5.5). Catalysed by glutaminase: glsA (MY490_03180); carbamoyl-phosphate synthase large subunit: carB; carbamoyl-phosphate synthase small subunit: MY490_15005; phosphoribosylformylglycinamidine synthase subunit PurQ / glutaminase: purQ (MY490_01640).
L-Proline <=> (S)-1-Pyrroline-5-carboxylate. L-Proline + NAD+ <=> (S)-1-Pyrroline-5-carboxylate + NADH + H+ (R01248, EC 1.5.1.2). Catalysed by pyrroline-5-carboxylate reductase: proC (MY490_04420), proC (MY490_08220).
L-Proline <=> (S)-1-Pyrroline-5-carboxylate. L-Proline + NADP+ <=> (S)-1-Pyrroline-5-carboxylate + NADPH + H+ (R01251, EC 1.5.1.2). Catalysed by pyrroline-5-carboxylate reductase: proC.
L-Proline <=> (S)-1-Pyrroline-5-carboxylate. L-Proline + Quinone <=> (S)-1-Pyrroline-5-carboxylate + Hydroquinone (R01253, EC 1.5.5.2). Catalysed by proline dehydrogenase: MY490_19610.
ATP + Glycerol <=> ADP + sn-Glycerol 3-phosphate (R00847, EC 2.7.1.30). Catalysed by glycerol kinase: glpK (MY490_18280).
Links D-Glyceraldehyde and D-Glycerate. D-Glyceraldehyde + NAD+ + H2O <=> D-Glycerate + NADH + H+ (R01752, EC 1.2.1.3). Catalysed by aldehyde dehydrogenase (NAD+): MY490_05120, MY490_15950.
Links Triacylglycerol and 1,2-Diacyl-sn-glycerol. Triacylglycerol + H2O <=> 1,2-Diacyl-sn-glycerol + Fatty acid (R02250, EC 3.1.1.3). Catalysed by triacylglycerol lipase: MY490_03530.
CDP-diacylglycerol <=> Phosphatidylserine. CDP-diacylglycerol + L-Serine <=> CMP + Phosphatidylserine (R01800, EC 2.7.8.8). Catalysed by CDP-diacylglycerol---serine O-phosphatidyltransferase: pssA (MY490_09435), pssA (MY490_10645).
Phosphatidylserine <=> Phosphatidylethanolamine. Phosphatidylserine <=> Phosphatidylethanolamine + CO2 (R02055, EC 4.1.1.65). Catalysed by phosphatidylserine decarboxylase: MY490_05765.
Phosphatidate <=> CDP-diacylglycerol. CTP + Phosphatidate <=> Diphosphate + CDP-diacylglycerol (R01799, EC 2.7.7.41). Catalysed by phosphatidate cytidylyltransferase: MY490_14545.
Phosphatidate <=> 1-Acyl-sn-glycerol 3-phosphate. Phosphatidate + CoA <=> 1-Acyl-sn-glycerol 3-phosphate + Acyl-CoA (R02241, EC 2.3.1.51). Catalysed by 1-acyl-sn-glycerol-3-phosphate acyltransferase: MY490_09610.
Phosphatidylcholine <=> 1,2-Diacyl-sn-glycerol. Phosphatidylcholine + H2O <=> 1,2-Diacyl-sn-glycerol + Choline phosphate (R01312, EC 3.1.4.3). Catalysed by phospholipase C: MY490_06300.
1,2-Diacyl-sn-glycerol <=> Phosphatidate. ATP + 1,2-Diacyl-sn-glycerol <=> ADP + Phosphatidate (R02240, EC 2.7.1.107). Catalysed by diacylglycerol kinase (ATP): MY490_01730.
Phosphatidylethanolamine <=> 1,2-Diacyl-sn-glycerol. Phosphatidylethanolamine + H2O <=> 1,2-Diacyl-sn-glycerol + Ethanolamine phosphate (R02052, EC 3.1.4.3). Catalysed by phospholipase C: MY490_06300.
ADP <=> ATP. ATP + NDP <=> ADP + Nucleoside triphosphate (R00331, EC 2.7.4.6). Catalysed by nucleoside-diphosphate kinase: ndk (MY490_09085).
L-Ornithine <=> L-Glutamate 5-semialdehyde. L-Ornithine + 2-Oxoglutarate <=> L-Glutamate 5-semialdehyde + L-Glutamate (R00667, EC 2.6.1.13). Catalysed by ornithine--oxo-acid transaminase: MY490_02180.
N-Acetyl-L-glutamate 5-semialdehyde <=> N-Acetyl-L-glutamate 5-phosphate. N-Acetyl-L-glutamate 5-semialdehyde + Orthophosphate + NADP+ <=> N-Acetyl-L-glutamate 5-phosphate + NADPH + H+ (R03443, EC 1.2.1.38). Catalysed by N-acetyl-gamma-glutamyl-phosphate reductase: argC (MY490_12310).
S-Adenosylmethioninamine + Putrescine <=> Spermidine. S-Adenosylmethioninamine + Putrescine <=> 5'-Methylthioadenosine + Spermidine (R01920, EC 2.5.1.16). Catalysed by spermidine synthase: speE (MY490_21455).
sn-Glycerol 3-phosphate <=> Glycerone phosphate. sn-Glycerol 3-phosphate + NAD+ <=> Glycerone phosphate + NADH + H+ (R00842, EC 1.1.1.94). Catalysed by glycerol-3-phosphate dehydrogenase (NAD(P)+): MY490_03995, MY490_09035.
sn-Glycerol 3-phosphate <=> Glycerone phosphate. sn-Glycerol 3-phosphate + NADP+ <=> Glycerone phosphate + NADPH + H+ (R00844, EC 1.1.1.94). Catalysed by glycerol-3-phosphate dehydrogenase (NAD(P)+): MY490_03995, MY490_09035.
sn-Glycerol 3-phosphate <=> Glycerone phosphate. sn-Glycerol 3-phosphate + FAD <=> Glycerone phosphate + FADH2 (R00848, EC 1.1.5.3). Catalysed by glycerol-3-phosphate dehydrogenase: MY490_18275.
sn-Glycerol 3-phosphate <=> 1-Acyl-sn-glycerol 3-phosphate. Acyl phosphate + sn-Glycerol 3-phosphate <=> 1-Acyl-sn-glycerol 3-phosphate + Orthophosphate (R12241, EC 2.3.1.275). Catalysed by acyl phosphate:glycerol-3-phosphate acyltransferase: plsY (MY490_12975).
D-Ribulose 5-phosphate <=> D-Xylulose 5-phosphate (R01529, EC 5.1.3.1). Catalysed by ribulose-phosphate 3-epimerase: rpe (MY490_14760).
2-Polyprenyl-6-methoxy-1,4-benzoquinone <=> 2-Polyprenyl-3-methyl-6-methoxy-1,4-benzoquinone. 2-Polyprenyl-6-methoxy-1,4-benzoquinone + S-Adenosyl-L-methionine <=> 2-Polyprenyl-3-methyl-6-methoxy-1,4-benzoquinone + S-Adenosyl-L-homocysteine (R08774). Catalysed by demethylmenaquinone methyltransferase / 2-methoxy-6-polyprenyl-1,4-benzoquinol methylase: MY490_09075.
D-Fructose 6-phosphate <=> D-Fructose 1,6-bisphosphate. ATP + D-Fructose 6-phosphate <=> ADP + D-Fructose 1,6-bisphosphate (R00756, EC 2.7.1.11). Catalysed by 6-phosphofructokinase 1: pfkA (MY490_04535).
D-Fructose 1,6-bisphosphate <=> Glycerone phosphate + D-Glyceraldehyde 3-phosphate (R01068, EC 4.1.2.13). Catalysed by fructose-bisphosphate aldolase, class II: MY490_21350.
D-Glyceraldehyde 3-phosphate <=> Glycerone phosphate (R01015, EC 5.3.1.1). Catalysed by triosephosphate isomerase (TIM): tpiA (MY490_20065).
D-Glyceraldehyde 3-phosphate <=> 3-Phospho-D-glyceroyl phosphate. D-Glyceraldehyde 3-phosphate + Orthophosphate + NAD+ <=> 3-Phospho-D-glyceroyl phosphate + NADH + H+ (R01061, EC 1.2.1.12, 1.2.1.59). Catalysed by glyceraldehyde 3-phosphate dehydrogenase (phosphorylating): gap (MY490_20075); glyceraldehyde-3-phosphate dehydrogenase (NAD(P)+) (phosphorylating): MY490_04620.
D-Glyceraldehyde 3-phosphate <=> 3-Phospho-D-glyceroyl phosphate. D-Glyceraldehyde 3-phosphate + Orthophosphate + NADP+ <=> 3-Phospho-D-glyceroyl phosphate + NADPH + H+ (R01063, EC 1.2.1.59). Catalysed by glyceraldehyde-3-phosphate dehydrogenase (NAD(P)+) (phosphorylating): MY490_04620.
D-Glyceraldehyde 3-phosphate + D-Fructose 6-phosphate <=> D-Erythrose 4-phosphate + D-Xylulose 5-phosphate. D-Fructose 6-phosphate + D-Glyceraldehyde 3-phosphate <=> D-Erythrose 4-phosphate + D-Xylulose 5-phosphate (R01067, EC 2.2.1.1). Catalysed by transketolase: tkt (MY490_10615), tkt (MY490_13135).
D-Glyceraldehyde 3-phosphate + Sedoheptulose 7-phosphate <=> D-Xylulose 5-phosphate + D-Ribose 5-phosphate. Sedoheptulose 7-phosphate + D-Glyceraldehyde 3-phosphate <=> D-Ribose 5-phosphate + D-Xylulose 5-phosphate (R01641, EC 2.2.1.1). Catalysed by transketolase: tkt.
D-Ribose 5-phosphate <=> 5-Phospho-alpha-D-ribose 1-diphosphate. ATP + D-Ribose 5-phosphate <=> AMP + 5-Phospho-alpha-D-ribose 1-diphosphate (R01049, EC 2.7.6.1). Catalysed by ribose-phosphate pyrophosphokinase: MY490_00310.
D-Ribose 5-phosphate <=> D-Ribulose 5-phosphate (R01056, EC 5.3.1.6). Catalysed by ribose 5-phosphate isomerase A: rpiA (MY490_02765); ribose 5-phosphate isomerase B: rpiB (MY490_21275).
D-Glyceraldehyde 3-phosphate + Sedoheptulose 7-phosphate <=> D-Erythrose 4-phosphate + D-Fructose 6-phosphate. Sedoheptulose 7-phosphate + D-Glyceraldehyde 3-phosphate <=> D-Erythrose 4-phosphate + D-Fructose 6-phosphate (R08575, EC 2.2.1.2). Catalysed by transaldolase: fsa (MY490_10625).
D-Fructose 6-phosphate <=> D-Fructose 1,6-bisphosphate. D-Fructose 1,6-bisphosphate + H2O <=> D-Fructose 6-phosphate + Orthophosphate (R00762, EC 3.1.3.11). Catalysed by fructose-1,6-bisphosphatase II: glpX (MY490_21340).
2-Oxoadipate <=> Glutaryl-CoA. 2-Oxoadipate + CoA + NAD+ <=> Glutaryl-CoA + CO2 + NADH + H+ (R01933, EC 1.2.1.-). Catalysed by dihydrolipoyl dehydrogenase: lpdA.
Deacetylcephalosporin C <=> Cephalosporin C. Cephalosporin C + H2O <=> Deacetylcephalosporin C + Acetate (R03062, EC 3.1.1.41). Catalysed by cephalosporin-C deacetylase: MY490_11680.
Indole <=> L-Tryptophan. L-Serine + Indole <=> L-Tryptophan + H2O (R00674, EC 4.2.1.20). Catalysed by tryptophan synthase alpha chain: trpA; tryptophan synthase beta chain: trpB.
S-Adenosyl-L-methionine <=> S-Adenosylmethioninamine. S-Adenosyl-L-methionine + H+ <=> S-Adenosylmethioninamine + CO2 (R00178, EC 4.1.1.50). Catalysed by S-adenosylmethionine decarboxylase: speD (MY490_03690), speD (MY490_04625).
2,3,4,5-Tetrahydrodipicolinate <=> N-Acetyl-L-2-amino-6-oxopimelate. 2,3,4,5-Tetrahydrodipicolinate + Acetyl-CoA + H2O <=> N-Acetyl-L-2-amino-6-oxopimelate + CoA (R04364, EC 2.3.1.89). Catalysed by tetrahydrodipicolinate N-acetyltransferase: dapD (MY490_15555).
L-Arginine <=> Urea + L-Ornithine. L-Arginine + H2O <=> L-Ornithine + Urea (R00551, EC 3.5.3.1). Catalysed by arginase: rocF (MY490_01005).
L-Arginine <=> Agmatine. L-Arginine <=> Agmatine + CO2 (R00566, EC 4.1.1.19). Catalysed by arginine decarboxylase: MY490_15450.
Agmatine <=> Putrescine. Agmatine + H2O <=> Putrescine + Urea (R01157, EC 3.5.3.11). Catalysed by agmatinase: speB (MY490_16210), speB (MY490_21450).
Propanoyl-CoA <=> (S)-Methylmalonyl-CoA. ATP + Propanoyl-CoA + HCO3- <=> ADP + Orthophosphate + (S)-Methylmalonyl-CoA (R01859, EC 6.4.1.3). Catalysed by propionyl-CoA carboxylase beta subunit: MY490_08045, MY490_10785.
Prephenate <=> 3-(4-Hydroxyphenyl)pyruvate. Prephenate + NAD+ <=> 3-(4-Hydroxyphenyl)pyruvate + CO2 + NADH + H+ (R01728, EC 1.3.1.12). Catalysed by prephenate dehydrogenase: MY490_05725.
Isocitrate <=> Oxalosuccinate. Isocitrate + NADP+ <=> Oxalosuccinate + NADPH + H+ (R01899, EC 1.1.1.42). Catalysed by isocitrate dehydrogenase: icd (MY490_04565).
Oxalosuccinate <=> 2-Oxoglutarate. Oxalosuccinate <=> 2-Oxoglutarate + CO2 (R00268, EC 1.1.1.42). Catalysed by isocitrate dehydrogenase: icd.
(S)-Malate <=> Oxaloacetate. (S)-Malate + Quinone <=> Oxaloacetate + Hydroquinone (R00361, EC 1.1.5.4). Catalysed by malate dehydrogenase (quinone): MY490_21830.
(S)-Malate <=> Fumarate. (S)-Malate <=> Fumarate + H2O (R01082, EC 4.2.1.2). Catalysed by fumarate hydratase, class I: MY490_02590; fumarate hydratase, class II: fumC (MY490_11110).
D-Glucose 1-phosphate <=> alpha-D-Glucose 6-phosphate (R00959, EC 5.4.2.2). Catalysed by phosphoglucomutase: MY490_18060.
alpha-D-Glucose 6-phosphate <=> beta-D-Glucose 6-phosphate (R02739, EC 5.3.1.9). Catalysed by glucose-6-phosphate isomerase: MY490_19250.
beta-D-Glucose 6-phosphate <=> D-Glucono-1,5-lactone 6-phosphate. beta-D-Glucose 6-phosphate + NADP+ <=> D-Glucono-1,5-lactone 6-phosphate + NADPH + H+ (R02736, EC 1.1.1.363, 1.1.1.49). Catalysed by glucose-6-phosphate 1-dehydrogenase: zwf (MY490_10610), zwf (MY490_10715).
D-Glucono-1,5-lactone 6-phosphate <=> 6-Phospho-D-gluconate. D-Glucono-1,5-lactone 6-phosphate + H2O <=> 6-Phospho-D-gluconate (R02035, EC 3.1.1.31). Catalysed by 6-phosphogluconolactonase: MY490_10630.
6-Phospho-D-gluconate <=> D-Ribulose 5-phosphate. 6-Phospho-D-gluconate + NADP+ <=> D-Ribulose 5-phosphate + CO2 + NADPH + H+ (R01528, EC 1.1.1.44). Catalysed by 6-phosphogluconate dehydrogenase: gnd (MY490_10620), gndA (MY490_10705).
6-Phospho-D-gluconate <=> D-Ribulose 5-phosphate. 6-Phospho-D-gluconate + NAD+ <=> D-Ribulose 5-phosphate + CO2 + NADH + H+ (R10221, EC 1.1.1.343). Catalysed by 6-phosphogluconate dehydrogenase: gnd, gndA.
beta-D-Glucose 6-phosphate <=> D-Glucono-1,5-lactone 6-phosphate. beta-D-Glucose 6-phosphate + NAD+ <=> D-Glucono-1,5-lactone 6-phosphate + NADH + H+ (R10907, EC 1.1.1.363). Catalysed by glucose-6-phosphate 1-dehydrogenase: zwf.
alpha-D-Glucose 6-phosphate <=> beta-D-Fructose 6-phosphate (R02740, EC 5.3.1.9). Catalysed by glucose-6-phosphate isomerase: MY490_19250.
alpha-D-Glucose 6-phosphate <=> D-Fructose 6-phosphate (R13199, EC 5.3.1.9). Catalysed by glucose-6-phosphate isomerase: MY490_19250.
D-Glucose 1-phosphate <=> D-Glucose 6-phosphate (R08639, EC 5.4.2.2). Catalysed by phosphoglucomutase: MY490_18060.
D-Glucose 6-phosphate <=> D-Glucose. ATP + D-Glucose <=> ADP + D-Glucose 6-phosphate (R00299, EC 2.7.1.2). Catalysed by glucokinase: MY490_07535, MY490_21785.
D-Gluconic acid <=> 6-Phospho-D-gluconate. ATP + D-Gluconic acid <=> ADP + 6-Phospho-D-gluconate (R01737, EC 2.7.1.12). Catalysed by gluconokinase: gntK (MY490_14015).
D-Glucose 6-phosphate <=> D-Fructose 6-phosphate (R00771, EC 5.3.1.9). Catalysed by glucose-6-phosphate isomerase: MY490_19250.
1D-myo-Inositol 3-phosphate <=> myo-Inositol. 1D-myo-Inositol 3-phosphate + H2O <=> myo-Inositol + Orthophosphate (R01187, EC 3.1.3.25). Catalysed by myo-inositol-1(or 4)-monophosphatase: MY490_15430.
myo-Inositol <=> 2,4,6/3,5-Pentahydroxycyclohexanone. myo-Inositol + NAD+ <=> 2,4,6/3,5-Pentahydroxycyclohexanone + NADH + H+ (R01183, EC 1.1.1.18). Catalysed by myo-inositol 2-dehydrogenase / D-chiro-inositol 1-dehydrogenase: MY490_06780.
Starch <=> D-Glucose 1-phosphate. Starch + Orthophosphate <=> Amylose + D-Glucose 1-phosphate (R02111, EC 2.4.1.1). Catalysed by glycogen phosphorylase: MY490_03525; pullulanase: pulA (MY490_03800).
Starch <=> Maltose + Dextrin. Starch <=> Dextrin + Maltose (R02112, EC 3.2.1.1, 3.2.1.133). Catalysed by alpha-amylase: MY490_14850; cyclomaltodextrinase / maltogenic alpha-amylase / neopullulanase: MY490_14875, MY490_16930.
Maltodextrin <=> Maltose. Maltodextrin + H2O <=> Maltose (R11262, EC 3.2.1.1, 3.2.1.133). Catalysed by alpha-amylase: MY490_14850; cyclomaltodextrinase / maltogenic alpha-amylase / neopullulanase: MY490_14875, MY490_16930.
L-Homoserine <=> O-Succinyl-L-homoserine. Succinyl-CoA + L-Homoserine <=> CoA + O-Succinyl-L-homoserine (R01777, EC 2.3.1.46). Catalysed by homoserine O-succinyltransferase/O-acetyltransferase: metA (MY490_12095).
O-Succinyl-L-homoserine <=> Succinate + L-Cystathionine. O-Succinyl-L-homoserine + L-Cysteine <=> L-Cystathionine + Succinate (R03260, EC 2.5.1.48). Catalysed by cystathionine gamma-synthase: MY490_13875.
Succinate <=> Succinyl-CoA. ATP + Succinate + CoA <=> ADP + Orthophosphate + Succinyl-CoA (R00405, EC 6.2.1.5). Catalysed by succinyl-CoA synthetase alpha subunit: sucD (MY490_14615); succinyl-CoA synthetase beta subunit: sucC (MY490_14620).
Succinate <=> Fumarate. Quinone + Succinate <=> Hydroquinone + Fumarate (R02164, EC 1.3.5.1). Catalysed by succinate dehydrogenase flavoprotein subunit: sdhA (MY490_04950); succinate dehydrogenase iron-sulfur subunit: sdhB (MY490_04955); succinate dehydrogenase cytochrome b subunit: MY490_04945.
L-Threonine <=> Glycine. L-Threonine <=> Glycine + Acetaldehyde (R00751, EC 4.1.2.48). Catalysed by threonine aldolase: ltaE (MY490_11550).
L-Threonine <=> 2-Oxobutanoate. L-Threonine <=> 2-Oxobutanoate + Ammonia (R00996, EC 4.3.1.19). Catalysed by threonine dehydratase: tdcB, ilvA.
Penicillin <=> 6-Aminopenicillanate. Penicillin + H2O <=> Carboxylate + 6-Aminopenicillanate (R02170, EC 3.5.1.11). Catalysed by penicillin G amidase: MY490_18090.
Fe-coproporphyrin III <=> Coproporphyrin III. Fe-coproporphyrin III + 2 H+ <=> Coproporphyrin III + Fe2+ (R11329, EC 4.99.1.9). Catalysed by protoporphyrin/coproporphyrin ferrochelatase: hemH.
Aminofructose 6-phosphate <=> Iminoerythrose 4-phosphate. Aminofructose 6-phosphate + D-Ribose 5-phosphate <=> Iminoerythrose 4-phosphate + Sedoheptulose 7-phosphate (R06590, EC 2.2.1.1). Catalysed by transketolase: tkt.
AMP <=> ADP. ATP + AMP <=> 2 ADP (R00127, EC 2.7.4.3). Catalysed by adenylate kinase: MY490_00815.
IMP <=> 1-(5'-Phosphoribosyl)-5-formamido-4-imidazolecarboxamide. IMP + H2O <=> 1-(5'-Phosphoribosyl)-5-formamido-4-imidazolecarboxamide (R01127, EC 3.5.4.10). Catalysed by phosphoribosylaminoimidazolecarboxamide formyltransferase / IMP cyclohydrolase: purH (MY490_01665).
IMP <=> Xanthosine 5'-phosphate. IMP + NAD+ + H2O <=> Xanthosine 5'-phosphate + NADH + H+ (R01130, EC 1.1.1.205). Catalysed by IMP dehydrogenase: guaB (MY490_00085).
Xanthosine 5'-phosphate <=> Xanthine. Xanthosine 5'-phosphate + Diphosphate <=> Xanthine + 5-Phospho-alpha-D-ribose 1-diphosphate (R02142, EC 2.4.2.22, 2.4.2.8). Catalysed by hypoxanthine phosphoribosyltransferase: hpt (MY490_00400), hpt (MY490_17505); xanthine phosphoribosyltransferase: MY490_01980.
Xanthosine 5'-phosphate <=> Xanthosine. Xanthosine 5'-phosphate + H2O <=> Xanthosine + Orthophosphate (R02719, EC 3.1.3.5). Catalysed by 5'-nucleotidase: MY490_07640; 2',3'-cyclic-nucleotide 2'-phosphodiesterase / 3'-nucleotidase / 5'-nucleotidase: MY490_16455.
Xanthosine <=> Xanthine. Xanthosine + H2O <=> Xanthine + D-Ribose (R02143, EC 3.2.2.1). Catalysed by purine nucleosidase: MY490_08685.
Xanthosine <=> Xanthine. Xanthosine + Orthophosphate <=> Xanthine + alpha-D-Ribose 1-phosphate (R02297, EC 2.4.2.1). Catalysed by purine-nucleoside phosphorylase: MY490_08675, MY490_21635; purine-nucleoside phosphorylase: deoD (MY490_11660), deoD (MY490_15720).
L-Asparagine <=> L-Aspartate. ATP + L-Aspartate + Ammonia <=> AMP + Diphosphate + L-Asparagine (R00483, EC 6.3.1.1). Catalysed by aspartate--ammonia ligase: asnA (MY490_02745).
L-Asparagine <=> L-Aspartate. L-Asparagine + H2O <=> L-Aspartate + Ammonia (R00485, EC 3.5.1.1). Catalysed by L-asparaginase: MY490_09000.
Sulfate <=> Adenylyl sulfate. ATP + Sulfate <=> Diphosphate + Adenylyl sulfate (R00529, EC 2.7.7.4). Catalysed by sulfate adenylyltransferase: sat (MY490_07685).
L-Asparagine <=> L-Aspartate. ATP + L-Aspartate + L-Glutamine + H2O <=> AMP + Diphosphate + L-Asparagine + L-Glutamate (R00578, EC 6.3.5.4). Catalysed by asparagine synthase (glutamine-hydrolysing): asnB (MY490_16945).
N-Acetylornithine <=> L-Ornithine. N-Acetylornithine + H2O <=> Acetate + L-Ornithine (R00669, EC 3.5.1.16). Catalysed by acetylornithine deacetylase: MY490_01860, MY490_08260.
(S)-Lactate <=> Pyruvate. (S)-Lactate + NAD+ <=> Pyruvate + NADH + H+ (R00703, EC 1.1.1.27). Catalysed by L-lactate dehydrogenase: MY490_07520.
Ethanol <=> Acetaldehyde. Ethanol + NAD+ <=> Acetaldehyde + NADH + H+ (R00754, EC 1.1.1.1). Catalysed by S-(hydroxymethyl)glutathione dehydrogenase / alcohol dehydrogenase: MY490_12665, MY490_18365; acetaldehyde dehydrogenase / alcohol dehydrogenase: adhE (MY490_14160), adhE (MY490_15910); alcohol dehydrogenase, propanol-preferring: MY490_05115.
5-Phosphoribosylamine <=> 5-Phospho-alpha-D-ribose 1-diphosphate. 5-Phosphoribosylamine + Diphosphate + L-Glutamate <=> L-Glutamine + 5-Phospho-alpha-D-ribose 1-diphosphate + H2O (R01072, EC 2.4.2.14). Catalysed by amidophosphoribosyltransferase: purF (MY490_01650).
L-Leucine <=> 4-Methyl-2-oxopentanoate. L-Leucine + H2O + NAD+ <=> 4-Methyl-2-oxopentanoate + Ammonia + NADH + H+ (R01088, EC 1.4.1.9). Catalysed by leucine dehydrogenase: bcd.
L-Leucine <=> 4-Methyl-2-oxopentanoate. L-Leucine + 2-Oxoglutarate <=> 4-Methyl-2-oxopentanoate + L-Glutamate (R01090, EC 2.6.1.42). Catalysed by branched-chain amino acid aminotransferase: ilvE.
Butanoyl-CoA <=> Crotonoyl-CoA. Butanoyl-CoA + FAD <=> FADH2 + Crotonoyl-CoA (R01175, EC 1.3.8.1, 1.3.8.7). Catalysed by butyryl-CoA dehydrogenase: MY490_21380; acyl-CoA dehydrogenase: MY490_12360, MY490_12760, MY490_12800.
alpha-D-Glucose <=> beta-D-Glucose (R01602, EC 5.1.3.3). Catalysed by aldose 1-epimerase: MY490_04250.
beta-D-Glucose <=> beta-D-Glucose 6-phosphate. ATP + beta-D-Glucose <=> ADP + beta-D-Glucose 6-phosphate (R01600, EC 2.7.1.2). Catalysed by glucokinase: MY490_07535, MY490_21785.
Apo-[acyl-carrier protein] <=> Acyl-carrier protein. CoA + Apo-[acyl-carrier protein] <=> Adenosine 3',5'-bisphosphate + Acyl-carrier protein (R01625, EC 2.7.8.7). Catalysed by holo-[acyl-carrier protein] synthase: acpS (MY490_01260).
alpha-D-Glucose <=> alpha-D-Glucose 6-phosphate. ATP + alpha-D-Glucose <=> ADP + alpha-D-Glucose 6-phosphate (R01786, EC 2.7.1.2). Catalysed by glucokinase: MY490_07535, MY490_21785.
Streptomycin 6-phosphate <=> Streptomycin. ATP + Streptomycin <=> ADP + Streptomycin 6-phosphate (R02225, EC 2.7.1.72). Catalysed by streptomycin 6-kinase: MY490_12285.
N-Acetylornithine <=> N-Acetyl-L-glutamate 5-semialdehyde. N-Acetylornithine + 2-Oxoglutarate <=> N-Acetyl-L-glutamate 5-semialdehyde + L-Glutamate (R02283, EC 2.6.1.11). Catalysed by acetylornithine/N-succinyldiaminopimelate aminotransferase: MY490_12295.
N6-Acetyl-LL-2,6-diaminoheptanedioate <=> LL-2,6-Diaminoheptanedioate. N6-Acetyl-LL-2,6-diaminoheptanedioate + H2O <=> Acetate + LL-2,6-Diaminoheptanedioate (R02733, EC 3.5.1.47). Catalysed by N-acetyldiaminopimelate deacetylase: MY490_15550.
(S)-2-Methylbutanoyl-CoA <=> 2-Methylbut-2-enoyl-CoA. (S)-2-Methylbutanoyl-CoA + Acceptor <=> 2-Methylbut-2-enoyl-CoA + Reduced acceptor (R03172, EC 1.3.8.1, 1.3.8.7). Catalysed by butyryl-CoA dehydrogenase: MY490_21380; acyl-CoA dehydrogenase: MY490_12360, MY490_12760, MY490_12800.
Links (S)-2-Methylbutanoyl-CoA and CoA. (S)-2-Methylbutanoyl-CoA + Enzyme N6-(dihydrolipoyl)lysine <=> CoA + [Dihydrolipoyllysine-residue (2-methylpropanoyl)transferase] S-(2-methylbutanoyl)dihydrolipoyllysine (R03174, EC 2.3.1.168). Catalysed by 2-oxoisovalerate dehydrogenase E2 component (dihydrolipoyl transacylase): MY490_07950.
5-Phosphoribosylamine <=> 5'-Phosphoribosylglycinamide. ATP + 5-Phosphoribosylamine + Glycine <=> ADP + Orthophosphate + 5'-Phosphoribosylglycinamide (R04144, EC 6.3.4.13). Catalysed by phosphoribosylamine---glycine ligase: purD (MY490_01670).
5'-Phosphoribosylglycinamide <=> 5'-Phosphoribosyl-N-formylglycinamide. 10-Formyltetrahydrofolate + 5'-Phosphoribosylglycinamide <=> Tetrahydrofolate + 5'-Phosphoribosyl-N-formylglycinamide (R04325, EC 2.1.2.2). Catalysed by phosphoribosylglycinamide formyltransferase 1: purN (MY490_01660).
5'-Phosphoribosyl-N-formylglycinamide <=> 2-(Formamido)-N1-(5'-phosphoribosyl)acetamidine. ATP + 5'-Phosphoribosyl-N-formylglycinamide + L-Glutamine + H2O <=> ADP + Orthophosphate + 2-(Formamido)-N1-(5'-phosphoribosyl)acetamidine + L-Glutamate (R04463, EC 6.3.5.3). Catalysed by phosphoribosylformylglycinamidine synthase subunit PurS: purS (MY490_01635); phosphoribosylformylglycinamidine synthase subunit PurQ / glutaminase: purQ; phosphoribosylformylglycinamidine synthase subunit PurL: purL (MY490_01645).
2-(Formamido)-N1-(5'-phosphoribosyl)acetamidine <=> Aminoimidazole ribotide. ATP + 2-(Formamido)-N1-(5'-phosphoribosyl)acetamidine <=> ADP + Orthophosphate + Aminoimidazole ribotide (R04208, EC 6.3.3.1). Catalysed by phosphoribosylformylglycinamidine cyclo-ligase: purM (MY490_01655).
Aminoimidazole ribotide <=> 5-Carboxyamino-1-(5-phospho-D-ribosyl)imidazole. ATP + Aminoimidazole ribotide + HCO3- <=> ADP + Orthophosphate + 5-Carboxyamino-1-(5-phospho-D-ribosyl)imidazole (R07404, EC 6.3.4.18). Catalysed by 5-(carboxyamino)imidazole ribonucleotide synthase: purK (MY490_01620).
5-Carboxyamino-1-(5-phospho-D-ribosyl)imidazole <=> 1-(5-Phospho-D-ribosyl)-5-amino-4-imidazolecarboxylate (R07405, EC 5.4.99.18). Catalysed by 5-(carboxyamino)imidazole ribonucleotide mutase: purE (MY490_01615).
1-(5-Phospho-D-ribosyl)-5-amino-4-imidazolecarboxylate <=> 1-(5'-Phosphoribosyl)-5-amino-4-(N-succinocarboxamide)-imidazole. ATP + 1-(5-Phospho-D-ribosyl)-5-amino-4-imidazolecarboxylate + L-Aspartate <=> ADP + Orthophosphate + 1-(5'-Phosphoribosyl)-5-amino-4-(N-succinocarboxamide)-imidazole (R04591, EC 6.3.2.6). Catalysed by phosphoribosylaminoimidazole-succinocarboxamide synthase: MY490_01630.
1-(5'-Phosphoribosyl)-5-amino-4-(N-succinocarboxamide)-imidazole <=> 1-(5'-Phosphoribosyl)-5-amino-4-imidazolecarboxamide. 1-(5'-Phosphoribosyl)-5-amino-4-(N-succinocarboxamide)-imidazole <=> Fumarate + 1-(5'-Phosphoribosyl)-5-amino-4-imidazolecarboxamide (R04559, EC 4.3.2.2). Catalysed by adenylosuccinate lyase: purB (MY490_01625).
1-(5'-Phosphoribosyl)-5-amino-4-imidazolecarboxamide <=> 1-(5'-Phosphoribosyl)-5-formamido-4-imidazolecarboxamide. 10-Formyltetrahydrofolate + 1-(5'-Phosphoribosyl)-5-amino-4-imidazolecarboxamide <=> Tetrahydrofolate + 1-(5'-Phosphoribosyl)-5-formamido-4-imidazolecarboxamide (R04560, EC 2.1.2.3). Catalysed by phosphoribosylaminoimidazolecarboxamide formyltransferase / IMP cyclohydrolase: purH.
N6-Acetyl-LL-2,6-diaminoheptanedioate <=> N-Acetyl-L-2-amino-6-oxopimelate. N6-Acetyl-LL-2,6-diaminoheptanedioate + 2-Oxoglutarate <=> N-Acetyl-L-2-amino-6-oxopimelate + L-Glutamate (R04467, EC 2.6.1.-). Catalysed by aminotransferase: MY490_15640.
2-Octaprenyl-6-methoxy-1,4-benzoquinone <=> 2-Octaprenyl-3-methyl-6-methoxy-1,4-benzoquinone. 2-Octaprenyl-6-methoxy-1,4-benzoquinone + S-Adenosyl-L-methionine <=> 2-Octaprenyl-3-methyl-6-methoxy-1,4-benzoquinone + S-Adenosyl-L-homocysteine (R04990). Catalysed by demethylmenaquinone methyltransferase / 2-methoxy-6-polyprenyl-1,4-benzoquinol methylase: MY490_09075.
UDP-glucose <=> D-Glucose 1-phosphate. UTP + D-Glucose 1-phosphate <=> Diphosphate + UDP-glucose (R00289, EC 2.7.7.9). Catalysed by UTP--glucose-1-phosphate uridylyltransferase: galU (MY490_02360), galU (MY490_02395), galU (MY490_02495), galU (MY490_16105), galU (MY490_20945).
D-Fructose <=> D-Fructose 6-phosphate. ATP + D-Fructose <=> ADP + D-Fructose 6-phosphate (R00760, EC 2.7.1.4). Catalysed by fructokinase: MY490_07020.
Sucrose <=> D-Fructose. Sucrose + H2O <=> D-Fructose + D-Glucose (R00801, EC 3.2.1.20). Catalysed by alpha-glucosidase: MY490_18110.
(S)-3-Methyl-2-oxopentanoic acid + Enzyme N6-(lipoyl)lysine <=> [Dihydrolipoyllysine-residue (2-methylpropanoyl)transferase] S-(2-methylbutanoyl)dihydrolipoyllysine + CO2 (R04225, EC 1.2.4.4). Catalysed by 2-oxoisovalerate dehydrogenase E1 component subunit alpha: MY490_07940; 2-oxoisovalerate dehydrogenase E1 component subunit beta: MY490_07945.
Enzyme N6-(dihydrolipoyl)lysine + NAD+ <=> Enzyme N6-(lipoyl)lysine + NADH + H+ (R07618, EC 1.8.1.4). Catalysed by dihydrolipoyl dehydrogenase: lpdA.
Sinigrin-6-phosphate + H2O <=> Allyl isothiocyanate + Sulfate + D-Glucose 6-phosphate (R13792, EC 3.2.1.86). Catalysed by 6-phospho-beta-glucosidase: MY490_13620.

[Other genes on the map]
MY490_04670: nitric oxide synthase oxygenase [K00491; EC 1.14.14.47]
plsX (MY490_14710): phosphate acyltransferase PlsX [K03621; EC 2.3.1.274]

Name of this pathway: Biosynthesis of secondary metabolites - Gottfriedia acidiceleris
KEGG pathway gaj01110

[Modules complete in this genome]
Valine/isoleucine biosynthesis, pyruvate => valine / 2-oxobutanoate => isoleucine (M00019)
Cysteine biosynthesis, serine => cysteine (M00021)
Shikimate pathway, phosphoenolpyruvate + erythrose-4P => chorismate (M00022)
Tryptophan biosynthesis, chorismate => tryptophan (M00023)
Riboflavin biosynthesis, plants and bacteria, GTP => riboflavin/FMN/FAD (M00125)
Histidine biosynthesis, PRPP => histidine (M00026)
Glyoxylate cycle (M00012)
Menaquinone biosynthesis, chorismate (+ polyprenyl-PP) => menaquinol (M00116)
Pantothenate biosynthesis, valine/L-aspartate => pantothenate (M00119)
Threonine biosynthesis, aspartate => homoserine => threonine (M00018)
Siroheme biosynthesis, glutamyl-tRNA => siroheme (M00846)
